EXCHANGE/DEMAND/SINK in an organism or community that the file does not name
Subsystem of AUG15_reduced_model_CF_ZeLa_P8_Bio145 (LewisLabUCSD/iCHO3K), a genome-scale metabolic model of an organism or community that the file does not name. It holds 65 reactions and 30 genes.

reaction | equation | compartment | EC | gene rule | PMID
RIBFLVte: release of riboflavin into the portal blood. | atp c10h12n5o13p3 [cytosol] + h2o [cytosol] + riboflavin c17h20n4o6 [cytosol] -> H+ [cytosol] + phosphate [cytosol] + adp c10h12n5o10p2 [cytosol] + riboflavin c17h20n4o6 [extracellular space] | several | - | Slc52a3 or Slc52a2 | -
STRDNCCOAtxc: fatty acid intracellular transport | atp c10h12n5o13p3 [cytosol] + h2o [cytosol] + stearidonyl coenzyme a [cytosol] <-> H+ [cytosol] + phosphate [cytosol] + adp c10h12n5o10p2 [cytosol] + stearidonyl coenzyme a [peroxisome] | several | - | Abcd1 | -
OAADC: oxaloacetate decarboxylase | H+ + oxaloacetate <-> pyruvate + co2 | mitochondrion | 1.1.1.38, 1.1.1.40, 4.1.1.3 | Fahd1 | -
ADPCOACROT: production of adipoyl carnitine | l-carnitine + adipoyl-coa; 5-carboxypentanoyl-coa <-> CoA + adipoyl carnitine; 5-carboxypentanoyl carnitine | peroxisome | - | Crot | -
C6DCCACT: transport of adipoyl carnitine into cytosol | adipoyl carnitine; 5-carboxypentanoyl carnitine [peroxisome] <-> adipoyl carnitine; 5-carboxypentanoyl carnitine [cytosol] | several | - | Slc25a20 | -
C6DCc: production of adipoylcarnitine | l-carnitine + adipoyl-coa; 5-carboxypentanoyl-coa <-> CoA + adipoyl carnitine; 5-carboxypentanoyl carnitine | cytosol | - | Cpt1c or Cpt1a or Cpt1b | -
ADPCOAPTE: thioesterification of adipoyl coA for release into cytosol | h2o + adipoyl-coa; 5-carboxypentanoyl-coa -> H+ + CoA + adipic acid; hexane-1,6-dioic acid | peroxisome | - | LOC100761464 | -
ADPACTD: transport into cytosol (diffusion) | adipic acid; hexane-1,6-dioic acid [peroxisome] <-> adipic acid; hexane-1,6-dioic acid [cytosol] | several | - | - | -
ADPACDAc: activation of adipic acid for formation of adipoyl carnitine | atp c10h12n5o13p3 + CoA + adipic acid; hexane-1,6-dioic acid -> amp c10h12n5o7p + diphosphate + adipoyl-coa; 5-carboxypentanoyl-coa | cytosol | - | - | -
ALAyLATthc: transport of Alanine by y+LAT1 or y+LAT2 with co-transporter of h in small intestine and kidney | l-argininium(1+) [cytosol] + H+ [extracellular space] + l-alanine [extracellular space] -> H+ [cytosol] + l-alanine [cytosol] + l-argininium(1+) [extracellular space] | several | - | (Slc3a2 and Slc7a6) or (Slc3a2 and Slc7a7) | -
ARACHFATPc: Uptake of arachidate by the enterocytes | atp c10h12n5o13p3 [cytosol] + CoA [cytosol] + arachidic acid [extracellular space] -> amp c10h12n5o7p [cytosol] + diphosphate [cytosol] + arachidyl coenzyme a [cytosol] | several | - | Slc27a1 or Slc27a2 or Slc27a3 or Slc27a4 | -
BALABETAtc: transport of beta alanine into the intestinal cells by beta transport system | 2 sodium [extracellular space] + beta-alanine [extracellular space] + chloride [extracellular space] -> beta-alanine [cytosol] + 2 sodium [cytosol] + chloride [cytosol] | several | - | Slc6a6 | -
C2tcx: transport of acetylcarnitine from peroxisomes to cytosol | o acetylcarnitine c9h17no4 [peroxisome] <-> o acetylcarnitine c9h17no4 [cytosol] | several | - | Slc25a20 | -
C30CPT1: production of propionylcarnitine | propanoyl-coa + l-carnitine <-> CoA + propionyl-carnitine | cytosol | - | Cpt1a or Cpt1b or Cpt1c | -
C40CPT1: production of butyrylcarnitine | l-carnitine + butanoyl-coa <-> CoA + butyryl carnitine | cytosol | - | Cpt1a or Cpt1b or Cpt1c | -
C4tmc: transport of bytyrylcarnitine into mitochondrial matrix | butyryl carnitine [cytosol] -> butyryl carnitine [mitochondrion] | several | - | Slc25a20 | -
C4CRNCPT2: transport of butyryl carnitine in the mitochondrial matrix for final hydrolysis | CoA + butyryl carnitine -> l-carnitine + butanoyl-coa | mitochondrion | - | Cpt2 | -
C80CPT1: production of octanoylcarnitine | l-carnitine + octenoyl coenzyme a <-> CoA + octanoyl carnitine | cytosol | - | Cpt1c or Cpt1a or Cpt1b | -
C9BRxtc: transport of dimethylnonanoylcarnitine from peroxisomes to cytosol | 4,8 dimethylnonanoyl carnitine [peroxisome] -> 4,8 dimethylnonanoyl carnitine [cytosol] | several | - | Slc25a20 | -
CHOLESTTDe: CHOLESTTDe vesicular transport | chsterol c [cytosol] <-> chsterol c [extracellular space] | several | - | - | -
DOCOSACT: activation of docosanoic acid for transport | atp c10h12n5o13p3 + CoA + behenate, docosanoate -> amp c10h12n5o7p + diphosphate + docosanoyl coenzyme a | cytosol | - | Slc27a1 or Slc27a2 or Slc27a3 or Slc27a4 or Slc27a6 or Acsbg2 or LOC100773414 or Acsbg1 | -
GLNyLATthc: transport of Glutamine by y+LAT1 or y+LAT2 with co-transporter of h in small intestine and kidney | l-argininium(1+) [cytosol] + H+ [extracellular space] + l-glutamine [extracellular space] -> H+ [cytosol] + l-glutamine [cytosol] + l-argininium(1+) [extracellular space] | several | - | (Slc3a2 and Slc7a6) or (Slc3a2 and Slc7a7) | -
HDCACBP: transport of (S)-3-Hydroxydecanoyl-CoA from mitochondria into the cytosol | (s)-3-hydroxydecanoyl-coa [mitochondrion] <-> (s)-3-hydroxydecanoyl-coa [cytosol] | several | - | Dbi | -
HISyLATtc: Transport of L-Histidine by y+LAT1 or y+LAT2 transporters in small intestine and kidney | l-argininium(1+) [cytosol] + sodium [extracellular space] + l-histidine [extracellular space] -> l-histidine [cytosol] + sodium [cytosol] + l-argininium(1+) [extracellular space] | several | - | (Slc3a2 and Slc7a6) or (Slc7a7 and Slc3a2) | -
HISyLATthc: Transport of Histidine by y+LAT1 or y+LAT2 with co-transporter of h in small intestine and kidney | l-argininium(1+) [cytosol] + H+ [extracellular space] + l-histidine [extracellular space] -> H+ [cytosol] + l-histidine [cytosol] + l-argininium(1+) [extracellular space] | several | - | (Slc3a2 and Slc7a6) or (Slc7a7 and Slc3a2) | -
LINOFATPtc: uptake of linoleic acid by the enterocytes | atp c10h12n5o13p3 [cytosol] + CoA [cytosol] + Linoleic Acid [extracellular space] -> amp c10h12n5o7p [cytosol] + diphosphate [cytosol] + linoleic coenzyme a [cytosol] | several | - | Slc27a4 | -
MCD: Malonyl-CoA Decarboxylase cytoplasmic | H+ + malonyl coa c24h33n7o19p3s -> co2 + acetyl-coa | cytosol | 4.1.1.9 | Mlycd | -
METyLATthc: transport of Methionine by y+LAT1 or y+LAT2 with co-transporter of h in small intestine and kidney | l-argininium(1+) [cytosol] + H+ [extracellular space] + l-methionine [extracellular space] -> H+ [cytosol] + l-methionine [cytosol] + l-argininium(1+) [extracellular space] | several | - | (Slc3a2 and Slc7a6) or (Slc3a2 and Slc7a7) | -
OCT11EFATP: uptake of vaccenic acid by cells | atp c10h12n5o13p3 [cytosol] + CoA [cytosol] + vaccenic acid [extracellular space] -> amp c10h12n5o7p [cytosol] + diphosphate [cytosol] + cis-vaccenoyl CoA [cytosol] | several | - | Slc27a1 or Slc27a2 or Slc27a3 or Slc27a4 or Slc27a5 or Slc27a6 | -
OLEICFATPtc: uptake of octadecenoate by the enterocytes | atp c10h12n5o13p3 [cytosol] + CoA [cytosol] + octadecenoate (n-c18:1) [extracellular space] -> amp c10h12n5o7p [cytosol] + diphosphate [cytosol] + octadecenoyl-coa (n-c18:1coa) [cytosol] | several | - | Slc27a4 | -
PALFATPtc: uptake of Hexadecanoate by the enterocytes | atp c10h12n5o13p3 [cytosol] + CoA [cytosol] + hexadecanoate (n-c16:0) [extracellular space] -> amp c10h12n5o7p [cytosol] + diphosphate [cytosol] + palmitoyl-coa (n-c16:0coa) [cytosol] | several | 6.2.1.3 | Slc27a4 | -
PHEyLATthc: transport of Phenylalanine by y+LAT1 or y+LAT2 with co-transporter of h in small intestine and kidney | l-argininium(1+) [cytosol] + H+ [extracellular space] + l-phenylalanine [extracellular space] -> H+ [cytosol] + l-phenylalanine [cytosol] + l-argininium(1+) [extracellular space] | several | - | (Slc3a2 and Slc7a6) or (Slc3a2 and Slc7a7) | -
PRISTCOAtcx: transport of pristanoylcoa from cytosol to peroxisomes. | atp c10h12n5o13p3 [cytosol] + h2o [cytosol] + pristanoyl-coa; 2,6,10,14-tetramethylpentadecanoyl-coa [cytosol] -> H+ [cytosol] + phosphate [cytosol] + adp c10h12n5o10p2 [cytosol] + pristanoyl-coa; 2,6,10,14-tetramethylpentadecanoyl-coa [peroxisome] | several | - | Abcd3 or Abcd4 | -
RTOTAL2FATPc: uptake of Rtotal2 by enterocytes | atp c10h12n5o13p3 [cytosol] + CoA [cytosol] + r total 2 position [extracellular space] -> amp c10h12n5o7p [cytosol] + diphosphate [cytosol] + rtotal2coa c [cytosol] | several | - | Slc27a4 | -
RTOTAL3FATPc: uptake of Rtotal3 by enterocytes | atp c10h12n5o13p3 [cytosol] + CoA [cytosol] + r total 3 position [extracellular space] -> amp c10h12n5o7p [cytosol] + diphosphate [cytosol] + rtotal3coa c [cytosol] | several | - | Slc27a4 | -
RTOTALFATPc: uptake of Rtotal by enterocytes | atp c10h12n5o13p3 [cytosol] + CoA [cytosol] + rtotal c [extracellular space] -> amp c10h12n5o7p [cytosol] + diphosphate [cytosol] + rtotalcoa c [cytosol] | several | - | Slc27a4 | -
SBCOAACOTx: thioesterification of suberyl coa for release into cytosol | h2o + suberyl-coa; octadioyl-coa -> H+ + CoA + suberic acid | peroxisome | - | LOC100761464 | -
SUBEACTD: transport of suberic acid into cytosol (diffusion) | suberic acid [peroxisome] <-> suberic acid [cytosol] | several | - | - | -
SUBERICACT: activation of suberic acid for formation of suberyl carnitine | atp c10h12n5o13p3 + CoA + suberic acid -> amp c10h12n5o7p + diphosphate + suberyl-coa; octadioyl-coa | cytosol | - | - | -
C8DCc: production of suberylcarnitine | suberyl-coa; octadioyl-coa + l-carnitine <-> CoA + suberyl carnitine; octanedioyl carnitine | cytosol | - | Cpt1c or Cpt1a or Cpt1b | -
SUBERCACT: transport of suberyl carnitine into cytosol | suberyl carnitine; octanedioyl carnitine [peroxisome] <-> suberyl carnitine; octanedioyl carnitine [cytosol] | several | - | Slc25a20 | -
SCP21cx: transport of phytanoylcoa from cytosol to peroxisomes. | atp c10h12n5o13p3 [cytosol] + h2o [cytosol] + phytanoyl-coa(4-) [cytosol] -> H+ [cytosol] + phosphate [cytosol] + adp c10h12n5o10p2 [cytosol] + phytanoyl-coa(4-) [peroxisome] | several | - | Abcd3 | -
SEBCOACROT: production of sebacoyl carnitine | l-carnitine + sebacoyl coenzyme a <-> CoA + sebacoyl carnitine; decanedioyl carnitin | peroxisome | - | Crot | -
C10DCCACT: transport of sebacoyl carnitine into cytosol | sebacoyl carnitine; decanedioyl carnitin [peroxisome] <-> sebacoyl carnitine; decanedioyl carnitin [cytosol] | several | - | Slc25a20 | -
C10DCc: production of sebacoylcarnitine | l-carnitine + sebacoyl coenzyme a <-> CoA + sebacoyl carnitine; decanedioyl carnitin | cytosol | - | Cpt1c or Cpt1a or Cpt1b | -
SEBCOAPET: thioesterification of sebacoylcoa for release into cytosol | h2o + sebacoyl coenzyme a -> H+ + CoA + sebacicacid | peroxisome | - | LOC100761464 | -
SEBACIDTD: transport of sebacic acid into cytosol (diffusion) | sebacicacid [peroxisome] <-> sebacicacid [cytosol] | several | - | - | -
SEBACACT: activation of sebacic acidd | atp c10h12n5o13p3 + CoA + sebacicacid -> amp c10h12n5o7p + diphosphate + sebacoyl coenzyme a | cytosol | - | - | -
SUBERCROT: production of suberyl carnitine | l-carnitine + suberyl-coa; octadioyl-coa <-> CoA + suberyl carnitine; octanedioyl carnitine | peroxisome | - | Crot | -
SUCCCROT: production of succinyl carnitine | l-carnitine + succinyl-coa <-> CoA + succinyl carnitine | peroxisome | - | Crot | -
C4DCCACT: transport of succinyl carnitine into cytosol | succinyl carnitine [peroxisome] <-> succinyl carnitine [cytosol] | several | - | Slc25a20 | -
SUCCOAPET: thioesterification of succinyl coa for release into cytosol | h2o + succinyl-coa -> H+ + CoA + succinate | peroxisome | 3.1.2.3 | LOC100773433 or LOC100761464 | -
THMATPe: thiamine exit from the neterocytes | atp c10h12n5o13p3 [cytosol] + h2o [cytosol] + thiamin [cytosol] -> H+ [cytosol] + phosphate [cytosol] + adp c10h12n5o10p2 [cytosol] + thiamin [extracellular space] | several | - | - | -
34DHPHELAT1tc: transport of 3,4-Dihydroxy-L-phenylalanine by LAT1 in association with 4F2hc, across the apical surface of the membranes. | l-leucine [cytosol] + 3,4-dihydroxy-l-phenylalanine; L-Dopa [extracellular space] -> 3,4-dihydroxy-l-phenylalanine; L-Dopa [cytosol] + l-leucine [extracellular space] | several | - | Slc7a5 and Slc3a2 | -
LEUyLAThtc: transport of Leucine by y+LAT1 or y+LAT2 with co-transporter of h in small intestine and kidney | l-argininium(1+) [cytosol] + H+ [extracellular space] + l-leucine [extracellular space] -> H+ [cytosol] + l-leucine [cytosol] + l-argininium(1+) [extracellular space] | several | - | (Slc3a2 and Slc7a6) or (Slc3a2 and Slc7a7) | -
Boundary reactions, endoplasmic reticulum, leaves the system: deacylated-(phosphoethanolaminyl-dimannosyl),(phosphoethanolaminyl)-mannosyl-glucosaminyl-acylphosphatidylinositol; deacylated-glycophosphatidylinositol (gpi)-anchored protein; ethanolamine phosphate c2h7no4p.
Boundary reactions, cytosol, leaves the system: 2-keto-3-deoxy-d-glycero-d-galactononic acid; phytosphingosine-1-phosphate; indole-5,6-quinone; dna 5-methylcytosine.
Boundary reactions, nucleus, leaves the system: ganglioside gm1.
Boundary reactions, lysosome, leaves the system: gd3.
Boundary reactions, extracellular space, leaves the system: fumarate.

Genes: Slc7a5, Slc3a2, Slc52a3, Slc52a2, Abcd1, Fahd1, Crot, LOC100761464, Slc7a6, Slc7a7, Slc27a1, Slc27a2, Slc27a3, Slc27a4, Slc6a6, Cpt1c, Cpt1a, Cpt1b, Slc25a20, Cpt2, Slc27a6, Acsbg2, LOC100773414, Acsbg1, Dbi, Mlycd, Slc27a5, Abcd3, Abcd4, LOC100773433